A KEGG organism pathway
Organism: Pectobacterium carotovorum subsp. carotovorum PCC21 (Prokaryotes > Bacteria > Enterobacteria > Pectobacterium) (part 8 of 9)
The steps and any description are KEGG's general ones. This genome's genes are matched to them by orthology.

## Further reactions
5-Dehydro-4-deoxy-D-glucarate <=> 2-Hydroxy-3-oxopropanoate. 5-Dehydro-4-deoxy-D-glucarate <=> Pyruvate + 2-Hydroxy-3-oxopropanoate (R02754, EC 4.1.2.20). Catalysed by 2-dehydro-3-deoxyglucarate aldolase: PCC21_033980.
D-Glucarate <=> 2-Dehydro-3-deoxy-D-glucarate. D-Glucarate <=> 2-Dehydro-3-deoxy-D-glucarate + H2O (R08056, EC 4.2.1.40). Catalysed by glucarate dehydratase: PCC21_033990.
L-Gulonate <=> D-Fructuronate. L-Gulonate + NAD+ <=> D-Fructuronate + NADH + H+ (R10848, EC 1.1.1.380). Catalysed by L-gulonate 5-dehydrogenase: PCC21_008290.
L-Xylulose <=> L-Xylulose 1-phosphate. ATP + L-Xylulose <=> ADP + L-Xylulose 1-phosphate (R01902, EC 2.7.1.5). Catalysed by rhamnulokinase: PCC21_004530.
L-Xylulose 1-phosphate <=> Glycolaldehyde. L-Xylulose 1-phosphate <=> Glycerone phosphate + Glycolaldehyde (R01785, EC 4.1.2.19). Catalysed by rhamnulose-1-phosphate aldolase: PCC21_004510.
L-Arabinono-1,4-lactone <=> L-Arabinonate. L-Arabinono-1,4-lactone + H2O <=> L-Arabinonate (R02526, EC 3.1.1.15). Catalysed by L-arabinonolactonase: PCC21_027650.
L-Arabinose <=> L-Ribulose (R01761, EC 5.3.1.4). Catalysed by L-arabinose isomerase: PCC21_020840.
O-Succinyl-L-homoserine <=> 2-Oxobutanoate. O-Succinyl-L-homoserine + H2O <=> 2-Oxobutanoate + Succinate + Ammonia (R00999, EC 2.5.1.48). Catalysed by cystathionine gamma-synthase: PCC21_040350.
O-Succinyl-L-homoserine <=> L-Homocysteine. O-Succinyl-L-homoserine + Hydrogen sulfide <=> L-Homocysteine + Succinate (R01288, EC 2.5.1.48). Catalysed by cystathionine gamma-synthase: PCC21_040350.
Indolepyruvate <=> Indole-3-acetaldehyde. Indolepyruvate <=> Indole-3-acetaldehyde + CO2 (R01974, EC 4.1.1.74). Catalysed by indolepyruvate decarboxylase: PCC21_034320.
3-Hydroxyanthranilate <=> Cinnavalininate. 2 3-Hydroxyanthranilate + 4 Oxygen <=> Cinnavalininate + 2 Superoxide + 2 Hydrogen peroxide + 2 H+ (R02670, EC 1.11.1.21). Catalysed by catalase-peroxidase: PCC21_025100.
Nicotinate D-ribonucleotide <=> Nicotinate. Nicotinate D-ribonucleotide + Diphosphate + ADP + Orthophosphate <=> Nicotinate + 5-Phospho-alpha-D-ribose 1-diphosphate + ATP + H2O + H+ (R01724, EC 6.3.4.21). Catalysed by nicotinate phosphoribosyltransferase: PCC21_017930.
Nicotinate <=> Nicotinamide. Nicotinamide + H2O <=> Nicotinate + Ammonia (R01268, EC 3.5.1.19). Catalysed by nicotinamidase/pyrazinamidase: PCC21_020290.
Nicotinate D-ribonucleotide <=> Deamino-NAD+. Deamino-NAD+ + H2O <=> AMP + Nicotinate D-ribonucleotide (R03004, EC 3.6.1.22, 3.6.1.9). Catalysed by NAD+ diphosphatase: PCC21_002240; nucleoside triphosphate diphosphatase: PCC21_033920.
Nicotinate D-ribonucleotide <=> Nicotinate D-ribonucleoside. Nicotinate D-ribonucleotide + H2O <=> Nicotinate D-ribonucleoside + Orthophosphate (R03346, EC 3.1.3.5). Catalysed by 5'-nucleotidase / UDP-sugar diphosphatase: PCC21_011160.
Nicotinate D-ribonucleoside <=> Nicotinate. Nicotinate D-ribonucleoside + Orthophosphate <=> Nicotinate + alpha-D-Ribose 1-phosphate + H+ (R02295, EC 2.4.2.1). Catalysed by purine-nucleoside phosphorylase: PCC21_006290.
NAD+ <=> NADP+. ATP + NAD+ <=> ADP + NADP+ (R00104, EC 2.7.1.23). Catalysed by NAD+ kinase: PCC21_007490.
NAD+ <=> NADP+. NADPH + NAD+ <=> NADP+ + NADH (R00112, EC 1.6.1.1). Catalysed by NAD(P) transhydrogenase: PCC21_040250.
NAD+ <=> Nicotinamide. NAD+ + Histone N6-acetyl-L-lysine + H2O <=> Nicotinamide + Histone-L-lysine + O-Acetyl-ADP-ribose + H+ (R10633, EC 2.3.1.286). Catalysed by NAD-dependent protein deacetylase/lipoamidase: PCC21_025840.
NAD+ <=> Nicotinamide. NAD+ + Protein N6-acetyl-L-lysine + H2O <=> Nicotinamide + Protein lysine + O-Acetyl-ADP-ribose + H+ (R10634, EC 2.3.1.286). Catalysed by NAD-dependent protein deacetylase/lipoamidase: PCC21_025840.
NAD+ <=> NADP+. NADPH + NAD+ + H+ <=> NADP+ + NADH + H+ (R13176, EC 7.1.1.1). Catalysed by proton-translocating NAD(P)+ transhydrogenase subunit alpha: PCC21_021500; proton-translocating NAD(P)+ transhydrogenase subunit beta: PCC21_021490.
dGDP <=> dGTP. dGTP + Pyruvate <=> dGDP + Phosphoenolpyruvate (R01858, EC 2.7.1.40). Catalysed by pyruvate kinase: PCC21_018370, PCC21_025500.
dGDP <=> dGMP. ATP + dGMP <=> ADP + dGDP (R02090, EC 2.7.4.8). Catalysed by guanylate kinase: PCC21_000270.
dCDP <=> dCMP. ATP + dCMP <=> ADP + dCDP (R01665, EC 2.7.4.25). Catalysed by CMP/dCMP kinase: PCC21_017410.
2-(alpha-D-Mannosyl)-3-phosphoglycerate <=> 2-O-(alpha-D-Mannosyl)-D-glycerate. 2-(alpha-D-Mannosyl)-3-phosphoglycerate + H2O <=> 2-O-(alpha-D-Mannosyl)-D-glycerate + Orthophosphate (R05790, EC 3.1.3.70). Catalysed by mannosyl-3-phosphoglycerate phosphatase: PCC21_021120.
L-Alanine <=> D-Alanine (R00401, EC 5.1.1.1). Catalysed by alanine racemase: PCC21_034900.
L-Arginine <=> D-Arginine (R00567, EC 5.1.1.10). Catalysed by amino-acid racemase: PCC21_011950.
D-Arginine <=> 5-Guanidino-2-oxopentanoate. D-Arginine + 2-Oxo acid <=> 5-Guanidino-2-oxopentanoate + D-Amino acid (R02924, EC 2.6.1.21). Catalysed by D-alanine transaminase: PCC21_029410.
Indole <=> L-Tryptophan. L-Tryptophan + H2O <=> Indole + Pyruvate + Ammonia (R00673, EC 4.1.99.1). Catalysed by tryptophanase: PCC21_036110.
Indole <=> L-Tryptophan. L-Serine + Indole <=> L-Tryptophan + H2O (R00674, EC 4.2.1.20). Catalysed by tryptophan synthase alpha chain: PCC21_020600; tryptophan synthase beta chain: PCC21_020610.
3-Dehydroshikimate <=> Shikimate. Shikimate + PQQ <=> 3-Dehydroshikimate + PQQH2 (R02415, EC 1.1.5.8). Catalysed by quinate dehydrogenase (quinone): PCC21_028140.
Pyridoxal phosphate <=> Pyridoxamine phosphate. Pyridoxamine phosphate + H2O + Oxygen <=> Pyridoxal phosphate + Ammonia + Hydrogen peroxide (R00277, EC 1.4.3.5). Catalysed by pyridoxamine 5'-phosphate oxidase: PCC21_024850.
Pyridoxamine phosphate <=> Pyridoxamine. ATP + Pyridoxamine <=> ADP + Pyridoxamine phosphate (R02493, EC 2.7.1.35). Catalysed by pyridoxine kinase: PCC21_024830.
D-Gluconic acid <=> 6-Phospho-D-gluconate. ATP + D-Gluconic acid <=> ADP + 6-Phospho-D-gluconate (R01737, EC 2.7.1.12). Catalysed by gluconokinase: PCC21_039350.
2-Dehydro-3-deoxy-D-gluconate <=> (4S)-4,6-Dihydroxy-2,5-dioxohexanoate. 2-Dehydro-3-deoxy-D-gluconate + NAD+ <=> (4S)-4,6-Dihydroxy-2,5-dioxohexanoate + NADH + H+ (R01542, EC 1.1.1.127). Catalysed by 2-dehydro-3-deoxy-D-gluconate 5-dehydrogenase: PCC21_019690.
O-Phospho-L-serine <=> L-Cysteine. O-Phospho-L-serine + Hydrogen sulfide <=> L-Cysteine + Orthophosphate (R07274, EC 2.5.1.47). Catalysed by cysteine synthase: PCC21_007980, PCC21_010880.
Thiamine <=> Thiamin monophosphate. ATP + Thiamine <=> ADP + Thiamin monophosphate (R02134, EC 2.7.1.89). Catalysed by thiamine kinase: PCC21_025980.
Thymine <=> Thymidine. Thymidine + Orthophosphate <=> Thymine + 2-Deoxy-D-ribose 1-phosphate (R01570, EC 2.4.2.2, 2.4.2.4). Catalysed by thymidine phosphorylase: PCC21_006270; purine/pyrimidine-nucleoside phosphorylase: PCC21_010320.
Thymidine <=> dTMP. ATP + Thymidine <=> ADP + dTMP (R01567, EC 2.7.1.21). Catalysed by thymidine kinase: PCC21_020420.
dTTP <=> dTMP. dTTP + H2O <=> dTMP + Diphosphate (R11323, EC 3.6.1.9, 3.6.1.-). Catalysed by nucleoside triphosphate diphosphatase: PCC21_033920; nucleoside triphosphate pyrophosphatase: PCC21_002650.
dTMP <=> Thymine. dTMP + H2O <=> Thymine + 2-Deoxy-D-ribose 1-phosphate (R12956, EC 3.2.2.10). Catalysed by pyrimidine/purine-5'-nucleotide nucleosidase: PCC21_009610.
Thymidine <=> dTMP. dTMP + H2O <=> Thymidine + Orthophosphate (R01569, EC 3.1.3.5, 3.1.3.89). Catalysed by 5'-deoxynucleotidase: PCC21_028430; 5'-nucleotidase / UDP-sugar diphosphatase: PCC21_011160.
7,8-Diaminononanoate <=> 8-Amino-7-(carboxyamino)nonanoate. 7,8-Diaminononanoate + CO2 <=> 8-Amino-7-(carboxyamino)nonanoate (R12933, EC 6.3.3.3). Catalysed by dethiobiotin synthetase: PCC21_015300, PCC21_021020.
3-Hydroxypimeloyl-CoA <=> 3-Oxopimeloyl-CoA. 3-Hydroxypimeloyl-CoA + NAD+ <=> 3-Oxopimeloyl-CoA + NADH + H+ (R05305, EC 1.1.1.35). Catalysed by 3-hydroxyacyl-CoA dehydrogenase / enoyl-CoA hydratase / 3-hydroxybutyryl-CoA epimerase: PCC21_028900; 3-hydroxyacyl-CoA dehydrogenase / enoyl-CoA hydratase / 3-hydroxybutyryl-CoA epimerase / enoyl-CoA isomerase: PCC21_001940.
3-Oxopimeloyl-CoA <=> Glutaryl-CoA. 3-Oxopimeloyl-CoA + CoA <=> Glutaryl-CoA + Acetyl-CoA (R05586, EC 2.3.1.16). Catalysed by acetyl-CoA acyltransferase: PCC21_001930, PCC21_028910.
Biotin <=> Biotinyl-5'-AMP. ATP + Biotin <=> Diphosphate + Biotinyl-5'-AMP (R01074, EC 6.3.4.15). Catalysed by BirA family transcriptional regulator, biotin operon repressor / biotin---[acetyl-CoA-carboxylase] ligase: PCC21_002010.
Biotinyl-5'-AMP <=> Holo-[carboxylase]. Biotinyl-5'-AMP + Apo-[carboxylase] <=> AMP + Holo-[carboxylase] (R05145, EC 6.3.4.15). Catalysed by BirA family transcriptional regulator, biotin operon repressor / biotin---[acetyl-CoA-carboxylase] ligase: PCC21_002010.
(S)-Allantoin <=> (R)(-)-Allantoin (R03925, EC 5.1.99.3). Catalysed by allantoin racemase: PCC21_006890.
Allantoate <=> (S)-Ureidoglycine. Allantoate + H2O <=> (S)-Ureidoglycine + Ammonia + CO2 (R02423, EC 3.5.3.9). Catalysed by allantoate deiminase: PCC21_033090.
Urea <=> Urea-1-carboxylate. ATP + Urea + HCO3- <=> ADP + Orthophosphate + Urea-1-carboxylate (R00774, EC 6.3.4.6). Catalysed by urea/guanidine carboxylase: PCC21_022420, PCC21_025000.
Urea-1-carboxylate <=> CO2. Urea-1-carboxylate + H2O <=> 2 CO2 + 2 Ammonia (R00005, EC 3.5.1.54). Catalysed by allophanate hydrolase: PCC21_022430.
HCO3- <=> CO2. HCO3- + H+ <=> CO2 + H2O (R10092, EC 4.2.1.1). Catalysed by carbonic anhydrase: PCC21_004450, PCC21_031580; carbonic anhydrase: PCC21_002470.
(S)-Ureidoglycine <=> Glycine. (S)-Ureidoglycine + Glyoxylate <=> Glycine + Oxalureate (R10908, EC 2.6.1.112). Catalysed by (S)-ureidoglycine---glyoxylate transaminase: PCC21_033100.
Maltose <=> D-Glucose. Maltose + H2O <=> 2 D-Glucose (R00028, EC 3.2.1.20). Catalysed by alpha-glucosidase: PCC21_024510.
Maltose <=> D-Glucose. Amylose + n D-Glucose <=> n Maltose (R05196, EC 2.4.1.25). Catalysed by 4-alpha-glucanotransferase: PCC21_039190.
Tetrahydrobiopterin <=> 7,8-Dihydrobiopterin. Tetrahydrobiopterin + NADP+ <=> 7,8-Dihydrobiopterin + NADPH + H+ (R11765, EC 1.5.1.3). Catalysed by dihydrofolate reductase: PCC21_036390.
O-Acetyl-L-serine <=> S-Sulfo-L-cysteine. O-Acetyl-L-serine + Thiosulfate <=> S-Sulfo-L-cysteine + Acetate (R03132, EC 2.5.1.144). Catalysed by S-sulfo-L-cysteine synthase (O-acetyl-L-serine-dependent): PCC21_007900.
Naringenin <=> Naringenin 7-O-beta-D-glucoside. Naringenin 7-O-beta-D-glucoside + H2O <=> Naringenin + beta-D-Glucose (R13081, EC 3.2.1.21). Catalysed by beta-glucosidase: PCC21_015690.
L-2,4-Diaminobutanoate <=> 1,3-Diaminopropane. L-2,4-Diaminobutanoate <=> 1,3-Diaminopropane + CO2 (R07650, EC 4.1.1.86). Catalysed by L-2,4-diaminobutyrate decarboxylase: PCC21_021190.
(S)-4-Hydroxymandelonitrile <=> Dhurrin. Dhurrin + H2O <=> (S)-4-Hydroxymandelonitrile + beta-D-Glucose (R10035, EC 3.2.1.21). Catalysed by beta-glucosidase: PCC21_015690.
Reduced FMN <=> FMN. Reduced FMN + NADP+ <=> FMN + NADPH + H+ (R05706, EC 1.5.1.39). Catalysed by FMN reductase [NAD(P)H]: PCC21_003520.
Reduced FMN <=> Prenylated FMNH2. Dimethylallyl phosphate + Reduced FMN <=> Prenylated FMNH2 + Orthophosphate (R11225, EC 2.5.1.129). Catalysed by flavin prenyltransferase: PCC21_028610.
L-Ribulose 5-phosphate <=> L-Ribulose. ATP + L-Ribulose <=> ADP + L-Ribulose 5-phosphate (R02439, EC 2.7.1.16). Catalysed by L-ribulokinase: PCC21_020850.
S-(Hydroxymethyl)glutathione <=> S-Formylglutathione. S-(Hydroxymethyl)glutathione + NAD+ <=> S-Formylglutathione + NADH + H+ (R06983, EC 1.1.1.284). Catalysed by S-(hydroxymethyl)glutathione dehydrogenase / alcohol dehydrogenase: PCC21_016730.
S-Formylglutathione <=> Formate. S-Formylglutathione + H2O <=> Formate + Glutathione (R00527, EC 3.1.2.12). Catalysed by S-formylglutathione hydrolase: PCC21_016720.
Molybdoenzyme molybdenum cofactor <=> Guanylyl molybdenum cofactor. Molybdoenzyme molybdenum cofactor + GTP <=> Guanylyl molybdenum cofactor + Diphosphate (R11581, EC 2.7.7.77). Catalysed by molybdenum cofactor guanylyltransferase: PCC21_000020.
5-Oxoproline <=> L-Glutamate. ATP + 5-Oxoproline + 2 H2O <=> ADP + Orthophosphate + L-Glutamate (R00251, EC 3.5.2.9). Catalysed by 5-oxoprolinase (ATP-hydrolysing) subunit A: PCC21_012600; 5-oxoprolinase (ATP-hydrolysing) subunit B: PCC21_012580; 5-oxoprolinase (ATP-hydrolysing) subunit C: PCC21_012590.
Propanoate <=> Propanoyl-CoA. ATP + Propanoate + CoA <=> AMP + Diphosphate + Propanoyl-CoA (R00925, EC 6.2.1.1). Catalysed by acetyl-CoA synthetase: PCC21_007190.
Propanoate <=> Propanoyl phosphate. ATP + Propanoate <=> ADP + Propanoyl phosphate (R01353, EC 2.7.2.1). Catalysed by acetate kinase: PCC21_028480.
D-Tagatose 6-phosphate <=> D-Tagatose 1,6-bisphosphate. D-Tagatose 6-phosphate + ATP <=> D-Tagatose 1,6-bisphosphate + ADP (R03236, EC 2.7.1.11). Catalysed by 6-phosphofructokinase 1: PCC21_020170, PCC21_040690.
D-Tagatose 6-phosphate <=> D-Tagatose 1,6-bisphosphate. CTP + D-Tagatose 6-phosphate <=> CDP + D-Tagatose 1,6-bisphosphate (R03237, EC 2.7.1.11). Catalysed by 6-phosphofructokinase 1: PCC21_020170, PCC21_040690.
D-Tagatose 6-phosphate <=> D-Tagatose 1,6-bisphosphate. UTP + D-Tagatose 6-phosphate <=> UDP + D-Tagatose 1,6-bisphosphate (R03238, EC 2.7.1.11). Catalysed by 6-phosphofructokinase 1: PCC21_020170, PCC21_040690.
D-Tagatose 6-phosphate <=> D-Tagatose 1,6-bisphosphate. ITP + D-Tagatose 6-phosphate <=> IDP + D-Tagatose 1,6-bisphosphate (R03239, EC 2.7.1.11). Catalysed by 6-phosphofructokinase 1: PCC21_020170, PCC21_040690.
myo-Inositol 4-phosphate <=> myo-Inositol. myo-Inositol 4-phosphate + H2O <=> myo-Inositol + Orthophosphate (R01186, EC 3.1.3.25). Catalysed by myo-inositol-1(or 4)-monophosphatase: PCC21_030710.
Glycerone <=> Glycerol. Glycerol + NAD+ <=> Glycerone + NADH + H+ (R01034, EC 1.1.1.6). Catalysed by glycerol dehydrogenase: PCC21_007540.
Agmatine <=> N-Carbamoylputrescine. Agmatine + H2O <=> N-Carbamoylputrescine + Ammonia (R01416, EC 3.5.3.12). Catalysed by agmatine deiminase: PCC21_040570.
N-Carbamoylputrescine <=> Putrescine. N-Carbamoylputrescine + H2O <=> Putrescine + CO2 + Ammonia (R01152, EC 3.5.1.53). Catalysed by N-carbamoylputrescine amidase: PCC21_040580.
4-Aminobutyraldehyde <=> 4-Aminobutanoate. 4-Aminobutyraldehyde + NAD+ + H2O <=> 4-Aminobutanoate + NADH + H+ (R02549, EC 1.2.1.19). Catalysed by aminobutyraldehyde dehydrogenase: PCC21_014330.
Putrescine <=> N-Acetylputrescine. Acetyl-CoA + Putrescine <=> CoA + N-Acetylputrescine (R01154, EC 2.3.1.57). Catalysed by diamine N-acetyltransferase: PCC21_011560.
Putrescine <=> 4-Aminobutyraldehyde. Putrescine + 2-Oxoglutarate <=> 4-Aminobutyraldehyde + L-Glutamate (R01155, EC 2.6.1.82). Catalysed by putrescine aminotransferase: PCC21_014340.
3,4-Dihydroxymandelaldehyde <=> 3,4-Dihydroxyphenylethyleneglycol. 3,4-Dihydroxyphenylethyleneglycol + NAD+ <=> 3,4-Dihydroxymandelaldehyde + NADH + H+ (R04880, EC 1.1.1.1). Catalysed by S-(hydroxymethyl)glutathione dehydrogenase / alcohol dehydrogenase: PCC21_016730; acetaldehyde dehydrogenase / alcohol dehydrogenase: PCC21_020430.
L-Glutamate 5-semialdehyde <=> L-Glutamate. L-Glutamate 5-semialdehyde + NAD+ + H2O <=> L-Glutamate + NADH + H+ (R00245, EC 1.2.1.88). Catalysed by RHH-type transcriptional regulator, proline utilization regulon repressor / proline dehydrogenase / delta 1-pyrroline-5-carboxylate dehydrogenase: PCC21_039960.
3'-Phosphoadenylyl sulfate <=> Adenylyl sulfate. 3'-Phosphoadenylyl sulfate + H2O <=> Adenylyl sulfate + Orthophosphate (R00508, EC 3.1.3.7). Catalysed by 3'(2'), 5'-bisphosphate nucleotidase: PCC21_034270.
D-Galactose <=> D-Tagatose (R13545, EC 5.3.1.4). Catalysed by L-arabinose isomerase: PCC21_020840.
Lactose <=> alpha-D-Glucose + D-Galactose. Lactose + H2O <=> alpha-D-Glucose + D-Galactose (R01678, EC 3.2.1.23). Catalysed by beta-galactosidase: PCC21_013940.
Raffinose <=> Sucrose. Raffinose + H2O <=> D-Galactose + Sucrose (R01103, EC 3.2.1.22). Catalysed by alpha-galactosidase: PCC21_006630.
Raffinose <=> Melibiose. Raffinose + H2O <=> Melibiose + D-Fructose (R02410, EC 3.2.1.26). Catalysed by beta-fructofuranosidase: PCC21_003640.
Melibiose <=> D-Glucose. Melibiose + H2O <=> D-Galactose + D-Glucose (R01101, EC 3.2.1.22). Catalysed by alpha-galactosidase: PCC21_006630.
Stachyose <=> D-Gal alpha 1->6D-Gal alpha 1->6D-Glucose. Stachyose + H2O <=> D-Gal alpha 1->6D-Gal alpha 1->6D-Glucose + D-Fructose (R03635, EC 3.2.1.26). Catalysed by beta-fructofuranosidase: PCC21_003640.
D-Gal alpha 1->6D-Gal alpha 1->6D-Glucose <=> D-Galactose. D-Gal alpha 1->6D-Gal alpha 1->6D-Glucose + H2O <=> D-Galactose + Melibiose (R05549, EC 3.2.1.22). Catalysed by alpha-galactosidase: PCC21_006630.
Raffinose <=> Stachyose. Stachyose + H2O <=> Raffinose + D-Galactose (R03634, EC 3.2.1.22). Catalysed by alpha-galactosidase: PCC21_006630.
sn-Glycerol 3-phosphate <=> Glycerone phosphate. sn-Glycerol 3-phosphate + NAD+ <=> Glycerone phosphate + NADH + H+ (R00842, EC 1.1.1.94). Catalysed by glycerol-3-phosphate dehydrogenase (NAD(P)+): PCC21_001620.
sn-Glycerol 3-phosphate <=> Glycerone phosphate. sn-Glycerol 3-phosphate + NADP+ <=> Glycerone phosphate + NADPH + H+ (R00844, EC 1.1.1.94). Catalysed by glycerol-3-phosphate dehydrogenase (NAD(P)+): PCC21_001620.
sn-Glycerol 3-phosphate <=> Glycerol. ATP + Glycerol <=> ADP + sn-Glycerol 3-phosphate (R00847, EC 2.7.1.30). Catalysed by glycerol kinase: PCC21_040510.
sn-Glycerol 3-phosphate <=> Glycerone phosphate. sn-Glycerol 3-phosphate + FAD <=> Glycerone phosphate + FADH2 (R00848, EC 1.1.5.3). Catalysed by glycerol-3-phosphate dehydrogenase: PCC21_039240, PCC21_039410; glycerol-3-phosphate dehydrogenase subunit B: PCC21_039400; glycerol-3-phosphate dehydrogenase subunit C: PCC21_039390.
sn-Glycerol 3-phosphate <=> 1-Acyl-sn-glycerol 3-phosphate. Acyl phosphate + sn-Glycerol 3-phosphate <=> 1-Acyl-sn-glycerol 3-phosphate + Orthophosphate (R12241, EC 2.3.1.275). Catalysed by acyl phosphate:glycerol-3-phosphate acyltransferase: PCC21_034170.
1-Organyl-2-lyso-sn-glycero-3-phosphocholine <=> 1-Radyl-2-acyl-sn-glycero-3-phosphocholine. 1-Radyl-2-acyl-sn-glycero-3-phosphocholine + H2O <=> 1-Organyl-2-lyso-sn-glycero-3-phosphocholine + Carboxylate (R07387, EC 3.1.1.4). Catalysed by phospholipase A1/A2: PCC21_039510.
1,2-Diacyl-sn-glycerol <=> Phosphatidate. ATP + 1,2-Diacyl-sn-glycerol <=> ADP + Phosphatidate (R02240, EC 2.7.1.107). Catalysed by diacylglycerol kinase (ATP): PCC21_005310.
N-Acetyl-D-glucosamine 6-phosphate <=> D-Glucosamine 6-phosphate. N-Acetyl-D-glucosamine 6-phosphate + H2O <=> D-Glucosamine 6-phosphate + Acetate (R02059, EC 3.5.1.25). Catalysed by N-acetylglucosamine-6-phosphate deacetylase: PCC21_012320.
N-Acetyl-D-glucosamine 6-phosphate <=> N-Acetylmuramic acid 6-phosphate. (R)-Lactate + N-Acetyl-D-glucosamine 6-phosphate <=> N-Acetylmuramic acid 6-phosphate + H2O (R08555, EC 4.2.1.126). Catalysed by N-acetylmuramic acid 6-phosphate etherase: PCC21_030940.
3-(Methylthio)propanoate <=> 1,2-Dihydroxy-5-(methylthio)pent-1-en-3-one. 1,2-Dihydroxy-5-(methylthio)pent-1-en-3-one + Oxygen <=> 3-(Methylthio)propanoate + Formate + CO (R07363, EC 1.13.11.53). Catalysed by 1,2-dihydroxy-3-keto-5-methylthiopentene dioxygenase: PCC21_027930, PCC21_033040.
Ethylene glycol <=> Glycolaldehyde. Ethylene glycol + NAD+ <=> Glycolaldehyde + NADH + H+ (R01781, EC 1.1.1.77). Catalysed by lactaldehyde reductase: PCC21_006520.
Phytic acid <=> Inositol 1,2,3,5,6-pentakisphosphate. Phytic acid + H2O <=> Inositol 1,2,3,5,6-pentakisphosphate + Orthophosphate (R03372, EC 3.1.3.26). Catalysed by 4-phytase / acid phosphatase: PCC21_039770.
Lactosylceramide <=> Globotriaosylceramide. H2O + Globotriaosylceramide <=> D-Galactose + Lactosylceramide (R05961, EC 3.2.1.22). Catalysed by alpha-galactosidase: PCC21_006630.
Pectate <=> D-Galacturonate. Pectate + H2O <=> D-Galacturonate + Pectate (R01982, EC 3.2.1.15). Catalysed by polygalacturonase: PCC21_010240.
Pectate <=> 4-(4-Deoxy-alpha-D-gluc-4-enuronosyl)-D-galacturonate. Pectate <=> 4-(4-Deoxy-alpha-D-gluc-4-enuronosyl)-D-galacturonate + Pectate (R02361, EC 4.2.2.2, 4.2.2.9). Catalysed by pectate lyase: PCC21_022490, PCC21_029360, PCC21_038500, PCC21_038510, PCC21_038520; pectate disaccharide-lyase: PCC21_019680; pectate disaccharide-lyase: PCC21_042370.
4-(4-Deoxy-alpha-D-gluc-4-enuronosyl)-D-galacturonate <=> 5-Dehydro-4-deoxy-D-glucuronate. 4-(4-Deoxy-alpha-D-gluc-4-enuronosyl)-D-galacturonate <=> 2 5-Dehydro-4-deoxy-D-glucuronate (R04382, EC 4.2.2.6). Catalysed by oligogalacturonide lyase: PCC21_019440.
5-Dehydro-4-deoxy-D-glucuronate <=> (4S)-4,6-Dihydroxy-2,5-dioxohexanoate (R04383, EC 5.3.1.17). Catalysed by 4-deoxy-L-threo-5-hexosulose-uronate ketol-isomerase: PCC21_039080.
Digalacturonate <=> 4-Deoxy-L-threo-hex-4-enopyranuronate. Digalacturonate <=> 4-Deoxy-L-threo-hex-4-enopyranuronate + D-Galacturonate (R13198, EC 4.2.2.6). Catalysed by oligogalacturonide lyase: PCC21_019440.
4-Deoxy-L-threo-hex-4-enopyranuronate <=> 5-Dehydro-4-deoxy-D-glucuronate (R13196, EC 4.2.99.25). Catalysed by unsaturated pyranuronate lyase: PCC21_019700.
CDP-diacylglycerol <=> Phosphatidylglycerophosphate. CDP-diacylglycerol + sn-Glycerol 3-phosphate <=> CMP + Phosphatidylglycerophosphate (R01801, EC 2.7.8.5). Catalysed by CDP-diacylglycerol---glycerol-3-phosphate 3-phosphatidyltransferase: PCC21_027330.
Phosphatidylglycerophosphate <=> Phosphatidylglycerol. Phosphatidylglycerophosphate + H2O <=> Phosphatidylglycerol + Orthophosphate (R02029, EC 3.1.3.27). Catalysed by phosphatidylglycerophosphatase A: PCC21_010620; phosphatidylglycerophosphatase B: PCC21_024750.
Cardiolipin <=> Phosphatidylglycerol. 2 Phosphatidylglycerol <=> Cardiolipin + Glycerol (R07390, EC 2.7.8.-). Catalysed by cardiolipin synthase A/B: PCC21_020510.
D-Glucose 6-phosphate <=> D-Glucose. ATP + D-Glucose <=> ADP + D-Glucose 6-phosphate (R00299, EC 2.7.1.2). Catalysed by glucokinase: PCC21_013110.
D-Glucose 6-phosphate <=> D-Fructose 6-phosphate (R00771, EC 5.3.1.9). Catalysed by glucose-6-phosphate isomerase: PCC21_037570.
D-Ornithine <=> 5-Amino-2-oxopentanoic acid. D-Ornithine + 2-Oxo acid <=> 5-Amino-2-oxopentanoic acid + D-Amino acid (R02459, EC 2.6.1.21). Catalysed by D-alanine transaminase: PCC21_029410.
Lactosylceramide <=> Glucosylceramide. Lactosylceramide + H2O <=> Glucosylceramide + D-Galactose (R03355, EC 3.2.1.23). Catalysed by beta-galactosidase: PCC21_013940.
Glutathione <=> Cys-Gly. Glutathione + H2O <=> Cys-Gly + L-Glutamate (R00494, EC 3.4.19.13). Catalysed by gamma-glutamyltranspeptidase / glutathione hydrolase: PCC21_041350.
Cys-Gly <=> Glycine + L-Cysteine. Cys-Gly + H2O <=> L-Cysteine + Glycine (R00899, EC 3.4.11.1, 3.4.11.2, 3.4.11.23, 3.4.13.-). Catalysed by leucyl aminopeptidase: PCC21_004020; aminopeptidase N: PCC21_017940; dipeptidase D: PCC21_032850; PepB aminopeptidase: PCC21_030610.
Glutathione <=> (5-L-Glutamyl)-L-amino acid. Glutathione + L-Amino acid <=> Cys-Gly + (5-L-Glutamyl)-L-amino acid (R01262, EC 2.3.2.2). Catalysed by gamma-glutamyltranspeptidase / glutathione hydrolase: PCC21_041350.
Glutathione <=> R-S-Glutathione. RX + Glutathione <=> Halide + R-S-Glutathione (R03522, EC 2.5.1.18). Catalysed by glutathione S-transferase: PCC21_010020, PCC21_015680, PCC21_016700, PCC21_016820, PCC21_024820, PCC21_031390.
R-S-Glutathione <=> R-S-Cysteinylglycine. R-S-Glutathione + H2O <=> R-S-Cysteinylglycine + L-Glutamate (R03916, EC 2.3.2.2). Catalysed by gamma-glutamyltranspeptidase / glutathione hydrolase: PCC21_041350.
R-S-Cysteinylglycine <=> S-Substituted L-cysteine. R-S-Cysteinylglycine + H2O <=> S-Substituted L-cysteine + Glycine (R04951, EC 3.4.11.1, 3.4.11.2, 3.4.11.23, 3.4.13.-). Catalysed by leucyl aminopeptidase: PCC21_004020; aminopeptidase N: PCC21_017940; dipeptidase D: PCC21_032850; PepB aminopeptidase: PCC21_030610.
Glutathione disulfide <=> Glutathione. 2 Glutathione + NADP+ <=> Glutathione disulfide + NADPH + H+ (R00115, EC 1.8.1.7). Catalysed by glutathione reductase (NADPH): PCC21_000520.
Glutathione <=> 5-Oxoproline + Cys-Gly. Glutathione <=> Cys-Gly + 5-Oxoproline (R11861, EC 4.3.2.7). Catalysed by glutathione-specific gamma-glutamylcyclotransferase: PCC21_023390.
Glutathione disulfide <=> Glutathione. Hydrogen peroxide + 2 Glutathione <=> Glutathione disulfide + 2 H2O (R00274, EC 1.11.1.9). Catalysed by glutathione peroxidase: PCC21_025790.
4-Hydroxy-2-oxoglutarate <=> Glyoxylate. 4-Hydroxy-2-oxoglutarate <=> Pyruvate + Glyoxylate (R00470, EC 4.1.3.42). Catalysed by 2-dehydro-3-deoxyphosphogluconate aldolase / (4S)-4-hydroxy-2-oxoglutarate aldolase: PCC21_018400.
L-Asparagine <=> L-Aspartate. ATP + L-Aspartate + Ammonia <=> AMP + Diphosphate + L-Asparagine (R00483, EC 6.3.1.1). Catalysed by aspartate--ammonia ligase: PCC21_042510.
L-Asparagine <=> L-Aspartate. L-Asparagine + H2O <=> L-Aspartate + Ammonia (R00485, EC 3.5.1.1). Catalysed by L-asparaginase: PCC21_010300, PCC21_020300; L-asparaginase / beta-aspartyl-peptidase: PCC21_001290.
L-Asparagine <=> L-Aspartate. ATP + L-Aspartate + L-Glutamine + H2O <=> AMP + Diphosphate + L-Asparagine + L-Glutamate (R00578, EC 6.3.5.4). Catalysed by asparagine synthase (glutamine-hydrolysing): PCC21_012300.
ITP <=> IDP. ITP + H2O <=> IDP + Orthophosphate (R00719, EC 3.6.1.73). Catalysed by inosine/xanthosine triphosphatase: PCC21_036710.
ITP <=> IMP. ITP + H2O <=> IMP + Diphosphate (R00720, EC 3.6.1.66). Catalysed by XTP/dITP diphosphohydrolase: PCC21_034580; nucleoside triphosphate diphosphatase: PCC21_033920.
ITP <=> IDP. ATP + IDP <=> ADP + ITP (R00722, EC 2.7.4.6). Catalysed by nucleoside-diphosphate kinase: PCC21_030550.
Ethanol <=> Acetaldehyde. Ethanol + NADP+ <=> Acetaldehyde + NADPH + H+ (R00746, EC 1.1.1.2). Catalysed by alcohol/geraniol dehydrogenase (NADP+): PCC21_030220; alcohol dehydrogenase (NADP+): PCC21_037230.
Ethanol <=> Acetaldehyde. Ethanol + NAD+ <=> Acetaldehyde + NADH + H+ (R00754, EC 1.1.1.1). Catalysed by S-(hydroxymethyl)glutathione dehydrogenase / alcohol dehydrogenase: PCC21_016730; acetaldehyde dehydrogenase / alcohol dehydrogenase: PCC21_020430.
Maltose 6'-phosphate <=> D-Glucose 6-phosphate. H2O + Maltose 6'-phosphate <=> D-Glucose + D-Glucose 6-phosphate (R00838, EC 3.2.1.122). Catalysed by maltose-6'-phosphate glucosidase: PCC21_030570.
D-Ribose <=> D-Ribose 5-phosphate. ATP + D-Ribose <=> ADP + D-Ribose 5-phosphate (R01051, EC 2.7.1.15). Catalysed by ribokinase: PCC21_042620.
ADP-ribose <=> D-Ribose 5-phosphate. ADP-ribose + H2O <=> AMP + D-Ribose 5-phosphate (R01054, EC 3.6.1.13, 3.6.1.-). Catalysed by ADP-ribose diphosphatase: PCC21_003280; ADP compounds hydrolase: PCC21_038830.
Butanal <=> Butanoyl-CoA. Butanal + CoA + NAD+ <=> Butanoyl-CoA + NADH + H+ (R01172, EC 1.2.1.10). Catalysed by acetaldehyde dehydrogenase / alcohol dehydrogenase: PCC21_020430.
O-Acetyl-L-homoserine <=> L-Homocysteine. O-Acetyl-L-homoserine + Hydrogen sulfide <=> L-Homocysteine + Acetate (R01287, EC 2.5.1.49). Catalysed by O-acetylhomoserine (thiol)-lyase: PCC21_007280.
2-Oxosuccinamate <=> Oxaloacetate. 2-Oxosuccinamate + H2O <=> Oxaloacetate + Ammonia (R00348, EC 3.5.1.3). Catalysed by omega-amidase: PCC21_033080.
Phenyllactate <=> Phenylpyruvate. Phenyllactate + NAD+ <=> Phenylpyruvate + NADH + H+ (R01370, EC 1.1.1.237). Catalysed by hydroxycarboxylate dehydrogenase B: PCC21_019060.
Phenyllactate <=> Phenylpyruvate. Phenyllactate + NADP+ <=> Phenylpyruvate + NADPH + H+ (R01371, EC 1.1.1.237). Catalysed by hydroxycarboxylate dehydrogenase B: PCC21_019060.
Acyl-[acyl-carrier protein] <=> trans-2,3-Dehydroacyl-[acyl-carrier protein]. Acyl-[acyl-carrier protein] + NADP+ <=> trans-2,3-Dehydroacyl-[acyl-carrier protein] + NADPH + H+ (R01404, EC 1.3.1.10). Catalysed by enoyl-[acyl-carrier protein] reductase I: PCC21_024480.
1,4-beta-D-Xylan <=> D-Xylose. D-Xylose + 1,4-beta-D-Xylan <=> 1,4-beta-D-Xylan + H2O (R01433, EC 3.2.1.37). Catalysed by xylan 1,4-beta-xylosidase: PCC21_036210.
D-Xylose <=> D-Xylulose (R01432, EC 5.3.1.5). Catalysed by xylose isomerase: PCC21_000870.
Cob(I)alamin <=> Cobamide coenzyme. ATP + Cob(I)alamin <=> Triphosphate + Cobamide coenzyme (R01492, EC 2.5.1.17). Catalysed by cob(I)alamin adenosyltransferase: PCC21_020690.

This pathway is Metabolic pathways - Pectobacterium carotovorum subsp. carotovorum PCC21.
KEGG pathway pcc01100
